Degradation of flavonoids - Sphingobium sp. YG1
KEGG pathway spyg00946
Organism: Sphingobium sp. YG1 (Prokaryotes > Bacteria > Alphaproteobacteria > Sphingobium)
Derived from the reference map by orthology, which does not show that the pathway is active here.
Class: Metabolism > Biosynthesis of other secondary metabolites

Flavonoids are polyphenolic compounds with the C6-C3-C6 skeleton structure. Natural flavonoids, including their O-glycoside and C-glycoside forms, are synthesized as plant secondary metabolites and thus ubiquitously found in foods of plant origin. Because of the potential health benefits of dietary flavonoids, there has been much interest in characterizing the involvement of gut microbiome and identifying key metabolites and their interactions. For example, equol metabolized from soy products is known to have estrogenic activity.

Reactions:
  Daidzin => Daidzein. Daidzin + H2O <=> Daidzein + beta-D-Glucose (R13051, EC 3.2.1.21). Catalysed by beta-glucosidase: YGS_C2P0390, YGS_C2P0904, YGS_C2P1084, YGS_C2P1100, YGS_C2P1101, YGS_C2P1262; beta-glucosidase: YGS_C1P0054, YGS_C1P1630, YGS_C2P1078.
  Genistin => Genistein. Genistin + H2O <=> Genistein + beta-D-Glucose (R13052, EC 3.2.1.21). Catalysed by beta-glucosidase: YGS_C2P0390, YGS_C2P0904, YGS_C2P1084, YGS_C2P1100, YGS_C2P1101, YGS_C2P1262; beta-glucosidase: YGS_C1P0054, YGS_C1P1630, YGS_C2P1078.
  Isoquercitrin => Quercetin. Isoquercitrin + H2O <=> Quercetin + beta-D-Glucose (R13065, EC 3.2.1.21). Catalysed by beta-glucosidase: YGS_C2P0390, YGS_C2P0904, YGS_C2P1084, YGS_C2P1100, YGS_C2P1101, YGS_C2P1262; beta-glucosidase: YGS_C1P0054, YGS_C1P1630, YGS_C2P1078.
  Naringenin 7-O-beta-D-glucoside => Naringenin. Naringenin 7-O-beta-D-glucoside + H2O <=> Naringenin + beta-D-Glucose (R13081, EC 3.2.1.21). Catalysed by beta-glucosidase: YGS_C2P0390, YGS_C2P0904, YGS_C2P1084, YGS_C2P1100, YGS_C2P1101, YGS_C2P1262; beta-glucosidase: YGS_C1P0054, YGS_C1P1630, YGS_C2P1078.
